GCA_040096145.1 (dienerlab/2026_strain_course): peptidoglycan maturation (meso-diaminopimelate containing)
Organism: an organism or community that the file does not name
10 reactions and 14 genes.

1. murein D,D-carboxypeptidase (murein5p5p) (periplasm) (rxn08892_c0), EC 3.4.16.4
   H2O + two linked disacharide pentapeptide murein units (uncrosslinked, middle of chain) ⇌ D-Alanine + two linked disacharide pentapeptide and tetrapeptide murein units (uncrosslinked, middle of chain)  (cytosol)
   Genes: JBBMFH010000001_1_127 or JBBMFH010000005_1_62 or JBBMFH010000005_1_65 or JBBMFH010000007_1_70 or JBBMFH010000009_1_84 or JBBMFH010000011_1_79 or JBBMFH010000013_1_36 or JBBMFH010000023_1_23 or JBBMFH010000031_1_6 or JBBMFH010000032_1_27

2. murein D,D-carboxypeptidase (murein5px4p) (periplasm) (rxn08890_c0), EC 3.4.16.4
   D-Alanine + two disacharide linked murein units, tetrapeptide corsslinked tetrapeptide (A2pm->D-ala) (middle of chain) → H2O + two disacharide linked murein units, pentapeptide crosslinked tetrapeptide (A2pm->D-ala) (middle of chain)  (cytosol)
   Genes: JBBMFH010000001_1_127 or JBBMFH010000005_1_62 or JBBMFH010000005_1_65 or JBBMFH010000007_1_70 or JBBMFH010000009_1_84 or JBBMFH010000011_1_79 or JBBMFH010000013_1_36 or JBBMFH010000023_1_23 or JBBMFH010000031_1_6 or JBBMFH010000032_1_27

3. murein L,D-carboxypeptidase (murein5px4p) (periplasm) (rxn08926_c0), EC 3.4.17.13
   H2O + two disacharide linked murein units, pentapeptide crosslinked tetrapeptide (A2pm->D-ala) (middle of chain) ⇌ Ala-Ala + two disacharide linked murein units, tripeptide crosslinked tetrapeptide (A2pm->D-ala) (middle of chain)  (cytosol)
   Genes: JBBMFH010000001_1_260 or JBBMFH010000002_1_27 or JBBMFH010000004_1_97 or JBBMFH010000013_1_4

4. murein L,D-carboxypeptidase (murein5p5p) (periplasm) (rxn08928_c0), EC 3.4.17.13
   H2O + two linked disacharide pentapeptide murein units (uncrosslinked, middle of chain) ⇌ Ala-Ala + two linked disacharide pentapeptide and tripeptide murein units (uncrosslinked, middle of chain)  (cytosol)
   Genes: JBBMFH010000001_1_260 or JBBMFH010000002_1_27 or JBBMFH010000004_1_97 or JBBMFH010000013_1_4

5. murein D,D-carboxypeptidase (murein5p3p) (periplasm) (rxn08894_c0), EC 3.4.16.4
   H2O + two linked disacharide pentapeptide and tripeptide murein units (uncrosslinked, middle of chain) ⇌ D-Alanine + two linked disacharide tetrapeptide and tripeptide murein units (uncrosslinked, middle of chain)  (cytosol)
   Genes: JBBMFH010000001_1_127 or JBBMFH010000005_1_62 or JBBMFH010000005_1_65 or JBBMFH010000007_1_70 or JBBMFH010000009_1_84 or JBBMFH010000011_1_79 or JBBMFH010000013_1_36 or JBBMFH010000023_1_23 or JBBMFH010000031_1_6 or JBBMFH010000032_1_27

6. murein D,D-carboxypeptidase (murein5px4px4p) (periplasm) (rxn08891_c0), EC 3.4.16.4
   D-Alanine + three disacharide linked murein units (tetrapeptide crosslinked tetrapeptide (A2pm->D-ala) & tetrapeptide corsslinked tetrapeptide (A2pm->D-ala)) (middle of chain) → H2O + three disacharide linked murein units (pentapeptide crosslinked tetrapeptide (A2pm->D-ala) tetrapeptide corsslinked tetrapeptide (A2pm->D-ala)) (middle of chain)  (cytosol)
   Genes: JBBMFH010000001_1_127 or JBBMFH010000005_1_62 or JBBMFH010000005_1_65 or JBBMFH010000007_1_70 or JBBMFH010000009_1_84 or JBBMFH010000011_1_79 or JBBMFH010000013_1_36 or JBBMFH010000023_1_23 or JBBMFH010000031_1_6 or JBBMFH010000032_1_27

7. murein D,D-carboxypeptidase (murein5p4p) (periplasm) (rxn08893_c0), EC 3.4.16.4
   H2O + two linked disacharide pentapeptide and tetrapeptide murein units (uncrosslinked, middle of chain) ⇌ D-Alanine + two linked disacharide tetrapeptide murein units (uncrosslinked, middle of chain)  (cytosol)
   Genes: JBBMFH010000001_1_127 or JBBMFH010000005_1_62 or JBBMFH010000005_1_65 or JBBMFH010000007_1_70 or JBBMFH010000009_1_84 or JBBMFH010000011_1_79 or JBBMFH010000013_1_36 or JBBMFH010000023_1_23 or JBBMFH010000031_1_6 or JBBMFH010000032_1_27

8. murein L,D-carboxypeptidase (murein4p4p) (periplasm) (rxn08927_c0), EC 3.4.17.13
   H2O + two linked disacharide tetrapeptide murein units (uncrosslinked, middle of chain) ⇌ D-Alanine + two linked disacharide tetrapeptide and tripeptide murein units (uncrosslinked, middle of chain)  (cytosol)
   Genes: JBBMFH010000001_1_260 or JBBMFH010000002_1_27 or JBBMFH010000004_1_97 or JBBMFH010000013_1_4

9. murein L,D-carboxypeptidase (murein4p3p) (periplasm) (rxn08929_c0), EC 3.4.17.13
   H2O + two linked disacharide tetrapeptide and tripeptide murein units (uncrosslinked, middle of chain) ⇌ D-Alanine + two linked disacharide tripeptide murein units (uncrosslinked, middle of chain)  (cytosol)
   Genes: JBBMFH010000001_1_260 or JBBMFH010000002_1_27 or JBBMFH010000004_1_97 or JBBMFH010000013_1_4

10. murein L,D-carboxypeptidase (murein5px3p) (periplasm) (rxn08930_c0), EC 3.4.17.13
   H2O + two disacharide linked murein units, pentapeptide corsslinked tripeptide (A2pm->A2pm) (middle of chain) → Ala-Ala + two disacharide linked murein units, tripeptide crosslinked tripeptide (A2pm->A2pm) (middle of chain)  (cytosol)
   Genes: JBBMFH010000001_1_260 or JBBMFH010000002_1_27 or JBBMFH010000004_1_97 or JBBMFH010000013_1_4